A KEGG organism pathway
Organism: Helicobacter pylori oki673 (Prokaryotes > Bacteria > Campylobacterota > Helicobacter)
Projected from a reference pathway through KEGG orthologs, so not all of it need apply to this organism.
Only part of this genome's gene assignments is listed here.

## Interactions and regulation (reference wiring, genes placed by orthology)
HPOKI673_05260 [cheA] activates HPOKI673_03130 [cheV] by phosphorylation.
HPOKI673_01845 [fliG] acts indirectly on motB.

## Genes
HPOKI673_01845: flagellar motor switch protein FliG [K02410]
motB (HPOKI673_04135): chemotaxis protein MotB [K02557]
HPOKI673_05260: chemotaxis protein A [K03407; EC 2.7.13.3]
HPOKI673_03130: chemotaxis protein CheV [K03415]

The pathway described above: Bacterial chemotaxis - Helicobacter pylori oki673
KEGG pathway hpyg02030
Class: Cellular Processes > Cell motility
